Propanoate metabolism in Mycoplasma pneumoniae PO1
Subsystem of AGORA2 Mycoplasma pneumoniae PO1, a genome-scale metabolic model of Mycoplasma pneumoniae PO1, version 2.01. It holds 4 reactions and 5 genes.
Reactions are grouped by the subsystem they have in other AGORA2 strains.

1. 2-Hydroxybutyrate:NAD+ Oxidoreductase, EC 1.1.1.27
   2-Hydroxybutyrate + NAD+ <-> 2-Oxobutanoate + H+ + NADH  (cytoplasm)
   Genes: C680_RS03815 or EXC43_RS00060 [WP_010875031.1]
   Rhea 36374; KEGG R01000; MetaNetX MNXR94796

2. 3-Oxopropanoate:NADP+ oxidoreductase (decarboxylating, CoA-acetylating)
   CoA + 3-oxopropanoate + NADP+ <-> H+ + Malonyl-CoA + NADPH  (cytoplasm)
   MetaNetX MNXR8994

3. Phosphate acetyltransferase, EC 2.3.1.8
   phosphate + Propanoyl-CoA -> CoA + Propanoyl phosphate  (cytoplasm)
   Genes: C680_RS02425
   MetaNetX MNXR4501

4. Propionate kinase, EC 2.7.2.1
   ADP + Propanoyl phosphate <-> ATP + Propionate  (cytoplasm)
   Genes: EXC43_RS00840 [WP_014325588.1] or C680_RS03040
   MetaNetX MNXR4375